A KEGG organism pathway
Organism: Streptomyces rutgersensis (Prokaryotes > Bacteria > Actinomycetota > Streptomyces)
Genes are placed on KEGG's reference pathway by orthology. The organism may not use every step.

[Reaction sequence 1]
1. ADP => dADP. dADP + Thioredoxin disulfide + H2O <=> Thioredoxin + ADP (R02017, EC 1.17.4.1). Catalysed by ribonucleoside-diphosphate reductase alpha chain: F0345_20210, F0345_22675; ribonucleoside-diphosphate reductase beta chain: F0345_20205.
2. dADP <=> dATP. ATP + dADP <=> ADP + dATP (R01137, EC 2.7.4.6). Catalysed by nucleoside-diphosphate kinase: F0345_08245.
3. New starting compound: GDP => dGDP. dGDP + Thioredoxin disulfide + H2O <=> GDP + Thioredoxin (R02019, EC 1.17.4.1). Catalysed by ribonucleoside-diphosphate reductase alpha chain: F0345_20210, F0345_22675; ribonucleoside-diphosphate reductase beta chain: F0345_20205.
4. dGDP <=> dGTP. ATP + dGDP <=> ADP + dGTP (R01857, EC 2.7.4.6). Catalysed by nucleoside-diphosphate kinase: F0345_08245.
5. New starting compound: CDP => dCDP. dCDP + Thioredoxin disulfide + H2O <=> Thioredoxin + CDP (R02024, EC 1.17.4.1). Catalysed by ribonucleoside-diphosphate reductase alpha chain: F0345_20210, F0345_22675; ribonucleoside-diphosphate reductase beta chain: F0345_20205.
6. dCDP <=> dCTP. ATP + dCDP <=> ADP + dCTP (R02326, EC 2.7.4.6). Catalysed by nucleoside-diphosphate kinase: F0345_08245.
7. New starting compound: UDP <=> dUDP. dUDP + Thioredoxin disulfide + H2O <=> Thioredoxin + UDP (R02018, EC 1.17.4.1). Catalysed by ribonucleoside-diphosphate reductase alpha chain: F0345_20210, F0345_22675; ribonucleoside-diphosphate reductase beta chain: F0345_20205.
8. dUDP <=> dUTP. ATP + dUDP <=> ADP + dUTP (R02331, EC 2.7.4.6). Catalysed by nucleoside-diphosphate kinase: F0345_08245.

[Reaction sequence 2]
1. UDP <=> dUDP. Reaction R02018 (F0345_20210, F0345_22675, F0345_20205), as in step 7 of reaction sequence 1.
2. dUDP <=> dUTP. Reaction R02331 (F0345_08245), as in step 8 of reaction sequence 1.
3. dUTP => dUMP. dUTP + H2O <=> dUMP + Diphosphate (R02100, EC 3.6.1.23). Catalysed by dUTP diphosphatase: F0345_22905.
4. dUMP => dTMP. 5,10-Methylenetetrahydrofolate + dUMP + NADPH + H+ <=> Tetrahydrofolate + dTMP + NADP+ (R06613, EC 2.1.1.148). Catalysed by thymidylate synthase (FAD): F0345_22370.
5. dTMP => dTDP. ATP + dTMP <=> ADP + dTDP (R02094, EC 2.7.4.9). Catalysed by dTMP kinase: F0345_12670.
6. dTDP <=> dTTP. ATP + dTDP <=> ADP + dTTP (R02093, EC 2.7.4.6). Catalysed by nucleoside-diphosphate kinase: F0345_08245.

[Reaction sequence 3]
1. IMP => Xanthosine 5'-phosphate. IMP + NAD+ + H2O <=> Xanthosine 5'-phosphate + NADH + H+ (R01130, EC 1.1.1.205). Catalysed by IMP dehydrogenase: F0345_10420, guaB (F0345_10425).
2. Xanthosine 5'-phosphate => GMP. ATP + Xanthosine 5'-phosphate + Ammonia <=> AMP + Diphosphate + GMP (R01230, EC 6.3.5.2). Catalysed by GMP synthase (glutamine-hydrolysing): guaA (F0345_10375). Alternatively: ATP + Xanthosine 5'-phosphate + L-Glutamine + H2O <=> AMP + Diphosphate + GMP + L-Glutamate (R01231, EC 6.3.5.2). Catalysed by GMP synthase (glutamine-hydrolysing): guaA.
3. GMP <=> GDP. ATP + GMP <=> ADP + GDP (R00332, EC 2.7.4.8). Catalysed by guanylate kinase: F0345_03420.
4. GDP <=> GTP. ATP + GDP <=> ADP + GTP (R00330, EC 2.7.4.6). Catalysed by nucleoside-diphosphate kinase: F0345_08245.

[Reaction sequence 4]
1. UMP <=> UDP. ATP + UMP <=> ADP + UDP (R00158, EC 2.7.4.22). Catalysed by uridylate kinase: F0345_22010.
2. UDP <=> UTP. ATP + UDP <=> ADP + UTP (R00156, EC 2.7.4.6). Catalysed by nucleoside-diphosphate kinase: F0345_08245.
3. UTP => CTP. ATP + UTP + Ammonia <=> ADP + Orthophosphate + CTP (R00571, EC 6.3.4.2). Catalysed by CTP synthase: F0345_04920. Alternatively: ATP + UTP + L-Glutamine + H2O <=> ADP + Orthophosphate + CTP + L-Glutamate (R00573, EC 6.3.4.2). Catalysed by CTP synthase: F0345_04920.
4. CTP <=> CDP. ATP + CDP <=> ADP + CTP (R00570, EC 2.7.4.6). Catalysed by nucleoside-diphosphate kinase: F0345_08245.

[Reaction sequence 5 (genes listed for only part of it)]
1. AMP => IMP. Reaction R00181. No gene is listed for this step.
2. IMP => Inosine. IMP + H2O <=> Inosine + Orthophosphate (R01126, EC 3.1.3.5). Catalysed by 5'-nucleotidase: F0345_15560; 5'-nucleotidase: F0345_19385.
3. From the substrate of step 1: AMP => Adenosine. AMP + H2O <=> Adenosine + Orthophosphate (R00183, EC 3.1.3.5). Catalysed by 5'-nucleotidase: F0345_15560; 5'-nucleotidase: F0345_19385.
4. Adenosine => Inosine. Adenosine + H2O <=> Inosine + Ammonia (R01560, EC 3.5.4.4). Catalysed by adenosine deaminase: F0345_09750, F0345_10920; purine-nucleoside/S-methyl-5'-thioadenosine phosphorylase / adenosine deaminase: pgeF (F0345_06105).
5. Inosine <=> Hypoxanthine. Inosine + Orthophosphate <=> Hypoxanthine + alpha-D-Ribose 1-phosphate (R01863, EC 2.4.2.1). Catalysed by purine-nucleoside phosphorylase: F0345_09675; purine-nucleoside/S-methyl-5'-thioadenosine phosphorylase / adenosine deaminase: pgeF.
6. Hypoxanthine => Xanthine. Hypoxanthine + NAD+ + H2O <=> Xanthine + NADH + H+ (R01768, EC 1.17.1.4). Catalysed by xanthine dehydrogenase YagR molybdenum-binding subunit: F0345_01180, F0345_24655; xanthine dehydrogenase YagS FAD-binding subunit: F0345_01185, F0345_24650; xanthine dehydrogenase YagT iron-sulfur-binding subunit: F0345_01190, F0345_24645.
7. Xanthine => Urate. Xanthine + NAD+ + H2O <=> Urate + NADH + H+ (R02103, EC 1.17.1.4). Catalysed by xanthine dehydrogenase YagR molybdenum-binding subunit: F0345_01180, F0345_24655; xanthine dehydrogenase YagS FAD-binding subunit: F0345_01185, F0345_24650; xanthine dehydrogenase YagT iron-sulfur-binding subunit: F0345_01190, F0345_24645.

[Reaction sequence 6]
1. IMP => N6-(1,2-Dicarboxyethyl)-AMP. GTP + IMP + L-Aspartate <=> GDP + Orthophosphate + N6-(1,2-Dicarboxyethyl)-AMP (R01135, EC 6.3.4.4). Catalysed by adenylosuccinate synthase: F0345_13245.
2. N6-(1,2-Dicarboxyethyl)-AMP => AMP. N6-(1,2-Dicarboxyethyl)-AMP <=> Fumarate + AMP (R01083, EC 4.3.2.2). Catalysed by adenylosuccinate lyase: F0345_02630.
3. AMP <=> ADP. ATP + AMP <=> 2 ADP (R00127, EC 2.7.4.3). Catalysed by adenylate kinase: F0345_10685.
4. ADP <=> ATP. ATP + NDP <=> ADP + Nucleoside triphosphate (R00331, EC 2.7.4.6). Catalysed by nucleoside-diphosphate kinase: F0345_08245.

[Reaction sequence 7 (genes listed for only part of it)]
1. GMP => Guanosine. GMP + H2O <=> Guanosine + Orthophosphate (R01227, EC 3.1.3.5). Catalysed by 5'-nucleotidase: F0345_15560; 5'-nucleotidase: F0345_19385.
2. Guanosine <=> Guanine. Guanosine + Orthophosphate <=> Guanine + alpha-D-Ribose 1-phosphate (R02147, EC 2.4.2.1). Catalysed by purine-nucleoside phosphorylase: F0345_09675; purine-nucleoside/S-methyl-5'-thioadenosine phosphorylase / adenosine deaminase: pgeF.
3. Guanine => Xanthine. Reaction R01676. No gene is listed for this step.
4. Xanthine => Urate. Reaction R02103 (F0345_01180, F0345_24655, F0345_01185, F0345_24650, F0345_01190, F0345_24645), as in step 7 of reaction sequence 5.

[Further reactions]
* Adenine <=> AMP. AMP + Diphosphate <=> Adenine + 5-Phospho-alpha-D-ribose 1-diphosphate (R00190, EC 2.4.2.7). Catalysed by adenine phosphoribosyltransferase: F0345_03585.
* Adenine => Hypoxanthine. Adenine + H2O <=> Hypoxanthine + Ammonia (R01244, EC 3.5.4.2). Catalysed by adenine deaminase: F0345_07965.
* Hypoxanthine => IMP. IMP + Diphosphate <=> Hypoxanthine + 5-Phospho-alpha-D-ribose 1-diphosphate (R01132, EC 2.4.2.8). Catalysed by hypoxanthine phosphoribosyltransferase: hpt (F0345_12125).
* GMP => IMP. IMP + Ammonia + NADP+ <=> GMP + NADPH + H+ (R01134, EC 1.7.1.7). Catalysed by GMP reductase: F0345_03315.
* dGTP => Deoxyguanosine. dGTP + H2O <=> Deoxyguanosine + Triphosphate (R01856, EC 3.1.5.1). Catalysed by dGTPase: F0345_07625.
* dGMP => Deoxyguanosine. dGMP + H2O <=> Deoxyguanosine + Orthophosphate (R01968, EC 3.1.3.5). Catalysed by 5'-nucleotidase: F0345_15560; 5'-nucleotidase: F0345_19385.
* Deoxyguanosine <=> Guanine. Deoxyguanosine + Orthophosphate <=> Guanine + 2-Deoxy-D-ribose 1-phosphate (R01969, EC 2.4.2.1). Catalysed by purine-nucleoside phosphorylase: F0345_09675.
* Guanine => GMP. GMP + Diphosphate <=> Guanine + 5-Phospho-alpha-D-ribose 1-diphosphate (R01229, EC 2.4.2.8). Catalysed by hypoxanthine phosphoribosyltransferase: hpt.
* dGMP <=> dGDP. ATP + dGMP <=> ADP + dGDP (R02090, EC 2.7.4.8). Catalysed by guanylate kinase: F0345_03420.
* Cytosine => Uracil. Cytosine + H2O <=> Uracil + Ammonia (R00974, EC 3.5.4.1). Catalysed by cytosine/creatinine deaminase: F0345_10960.
* Uracil => UMP. UMP + Diphosphate <=> Uracil + 5-Phospho-alpha-D-ribose 1-diphosphate (R00966, EC 2.4.2.9). Catalysed by uracil phosphoribosyltransferase: F0345_14780; pyrimidine operon attenuation protein / uracil phosphoribosyltransferase: pyrR (F0345_03465).
* UMP => Uridine. UMP + H2O <=> Uridine + Orthophosphate (R00963, EC 3.1.3.5). Catalysed by 5'-nucleotidase: F0345_15560; 5'-nucleotidase: F0345_19385.
* Uridine => UMP. ATP + Uridine <=> ADP + UMP (R00964, EC 2.7.1.48). Catalysed by uridine kinase: F0345_09710.
* Uridine => UMP. GTP + Uridine <=> GDP + UMP (R00968, EC 2.7.1.48). Catalysed by uridine kinase: F0345_09710.
* CMP => Cytidine. CMP + H2O <=> Cytidine + Orthophosphate (R00511, EC 3.1.3.5). Catalysed by 5'-nucleotidase: F0345_15560; 5'-nucleotidase: F0345_19385.
* Cytidine => CMP. ATP + Cytidine <=> ADP + CMP (R00513, EC 2.7.1.48). Catalysed by uridine kinase: F0345_09710.
* CMP <=> CDP. ATP + CMP <=> ADP + CDP (R00512, EC 2.7.4.25). Catalysed by CMP/dCMP kinase: F0345_04855.
* Cytidine => CMP. GTP + Cytidine <=> GDP + CMP (R00517, EC 2.7.1.48). Catalysed by uridine kinase: F0345_09710.
* Cytidine => Uridine. Cytidine + H2O <=> Uridine + Ammonia (R01878, EC 3.5.4.5). Catalysed by cytidine deaminase: F0345_09790.
* dUMP => dUDP. ATP + dUMP <=> ADP + dUDP (R02098, EC 2.7.4.9). Catalysed by dTMP kinase: F0345_12670.
* dUMP => Deoxyuridine. dUMP + H2O <=> Deoxyuridine + Orthophosphate (R02102, EC 3.1.3.5). Catalysed by 5'-nucleotidase: F0345_15560; 5'-nucleotidase: F0345_19385.
* dCMP => Deoxycytidine. dCMP + H2O <=> Deoxycytidine + Orthophosphate (R01664, EC 3.1.3.5). Catalysed by 5'-nucleotidase: F0345_15560; 5'-nucleotidase: F0345_19385.
* dCMP <=> dCDP. ATP + dCMP <=> ADP + dCDP (R01665, EC 2.7.4.25). Catalysed by CMP/dCMP kinase: F0345_04855.
* Deoxycytidine => Deoxyuridine. Deoxycytidine + H2O <=> Deoxyuridine + Ammonia (R02485, EC 3.5.4.5). Catalysed by cytidine deaminase: F0345_09790.
* dCTP => dUTP. dCTP + H2O <=> dUTP + Ammonia (R02325, EC 3.5.4.13). Catalysed by dCTP deaminase: F0345_13515.
* dTMP => Thymidine. dTMP + H2O <=> Thymidine + Orthophosphate (R01569, EC 3.1.3.5). Catalysed by 5'-nucleotidase: F0345_15560; 5'-nucleotidase: F0345_19385.
* Thymidine <=> Thymine. Thymidine + Orthophosphate <=> Thymine + 2-Deoxy-D-ribose 1-phosphate (R01570, EC 2.4.2.4). Catalysed by thymidine phosphorylase: F0345_09785.
* dTTP => dTMP. dTTP + H2O <=> dTMP + Diphosphate (R11323, EC 3.6.1.-). Catalysed by nucleoside triphosphate pyrophosphatase: F0345_09625.
* Adenosine <=> AMP. ATP + Adenosine <=> ADP + AMP (R00185, EC 2.7.1.20). Catalysed by adenosine kinase: F0345_06475.
* Adenosine <=> Adenine. Adenosine + Orthophosphate <=> Adenine + alpha-D-Ribose 1-phosphate (R01561, EC 2.4.2.1). Catalysed by purine-nucleoside phosphorylase: F0345_09675; purine-nucleoside/S-methyl-5'-thioadenosine phosphorylase / adenosine deaminase: pgeF.
* Xanthine => Xanthosine 5'-phosphate. Xanthosine 5'-phosphate + Diphosphate <=> Xanthine + 5-Phospho-alpha-D-ribose 1-diphosphate (R02142, EC 2.4.2.8). Catalysed by hypoxanthine phosphoribosyltransferase: hpt.
* Xanthosine 5'-phosphate => Xanthosine. Xanthosine 5'-phosphate + H2O <=> Xanthosine + Orthophosphate (R02719, EC 3.1.3.5). Catalysed by 5'-nucleotidase: F0345_15560; 5'-nucleotidase: F0345_19385.
* Xanthosine <=> Xanthine. Xanthosine + Orthophosphate <=> Xanthine + alpha-D-Ribose 1-phosphate (R02297, EC 2.4.2.1). Catalysed by purine-nucleoside phosphorylase: F0345_09675.
* UTP => UMP. UTP + H2O <=> UMP + Diphosphate (R00662, EC 3.6.1.-). Catalysed by nucleoside triphosphate pyrophosphatase: F0345_09625.
* CTP => CMP. CTP + H2O <=> CMP + Diphosphate (R00515, EC 3.6.1.-). Catalysed by nucleoside triphosphate pyrophosphatase: F0345_09625.
* XTP => Xanthosine 5'-phosphate. XTP + H2O <=> Xanthosine 5'-phosphate + Diphosphate (R02720, EC 3.6.1.66). Catalysed by XTP/dITP diphosphohydrolase: rdgB (F0345_19265).
* dIDP <=> dITP. ATP + dIDP <=> ADP + dITP (R03530, EC 2.7.4.6). Catalysed by nucleoside-diphosphate kinase: F0345_08245.
* dITP => 2'-Deoxyinosine 5'-phosphate. dITP + H2O <=> 2'-Deoxyinosine 5'-phosphate + Diphosphate (R03531, EC 3.6.1.66). Catalysed by XTP/dITP diphosphohydrolase: rdgB.
* 2'-Deoxyinosine 5'-phosphate => Deoxyinosine. 2'-Deoxyinosine 5'-phosphate + H2O <=> Deoxyinosine + Orthophosphate (R12958, EC 3.1.3.5). Catalysed by 5'-nucleotidase: F0345_15560; 5'-nucleotidase: F0345_19385.
* Deoxyinosine <=> Hypoxanthine. Deoxyinosine + Orthophosphate <=> Hypoxanthine + 2-Deoxy-D-ribose 1-phosphate (R02748, EC 2.4.2.1). Catalysed by purine-nucleoside phosphorylase: F0345_09675.
* IDP <=> ITP. ATP + IDP <=> ADP + ITP (R00722, EC 2.7.4.6). Catalysed by nucleoside-diphosphate kinase: F0345_08245.
* dAMP <=> dADP. ATP + dAMP <=> ADP + dADP (R01547, EC 2.7.4.3). Catalysed by adenylate kinase: F0345_10685.
* dAMP => Deoxyadenosine. dAMP + H2O <=> Deoxyadenosine + Orthophosphate (R02088, EC 3.1.3.5). Catalysed by 5'-nucleotidase: F0345_15560; 5'-nucleotidase: F0345_19385.
* Deoxyadenosine => Deoxyinosine. Deoxyadenosine + H2O <=> Deoxyinosine + Ammonia (R02556, EC 3.5.4.4). Catalysed by adenosine deaminase: F0345_09750, F0345_10920.
* Deoxyadenosine <=> Adenine. Deoxyadenosine + Orthophosphate <=> Adenine + 2-Deoxy-D-ribose 1-phosphate (R02557, EC 2.4.2.1). Catalysed by purine-nucleoside phosphorylase: F0345_09675.

Name of this pathway: Nucleotide metabolism - Streptomyces rutgersensis
KEGG pathway srug01232
Class: Pathway map

[Modules complete in this genome]
* Adenine ribonucleotide biosynthesis, IMP => ADP,ATP (M00049)
* Guanine ribonucleotide biosynthesis, IMP => GDP,GTP (M00050)
* Pyrimidine ribonucleotide biosynthesis, UMP => UDP/UTP,CDP/CTP (M00052)
* Deoxyribonucleotide biosynthesis, ADP/GDP/CDP/UDP => dATP/dGTP/dCTP/dUTP (M00053)
* Pyrimidine deoxyribonucleotide biosynthesis, UDP => dTTP (M00938)
* Adenine ribonucleotide degradation, AMP => Urate (M00958)
